Cardiolipin Biosynthesis CL(18:3(6Z,9Z,12Z)/18:3(9Z,12Z,15Z)/20:0/20:3(8Z,11Z,14Z)) (SMP0086432, PW087451)

Organism: Caenorhabditis elegans
Category: Metabolite Pathway / Metabolic

Description:
Cardiolipin (CL) is an important component of the inner mitochondrial membrane where it constitutes about 20% of the total lipid composition. It is essential for the optimal function of numerous enzymes that are involved in mitochondrial energy metabolism (Wikipedia). Cardiolipin biosynthesis occurs mainly in the mitochondria, but there also exists an alternative synthesis route for CDP-diacylglycerol that takes place in the endoplasmic reticulum. This second route may supplement this pathway. All membrane-localized enzymes are coloured dark green in the image. First, dihydroxyacetone phosphate (or glycerone phosphate) from glycolysis is used by the cytosolic enzyme glycerol-3-phosphate dehydrogenase [NAD(+)] to synthesize sn-glycerol 3-phosphate. Second, the mitochondrial outer membrane enzyme glycerol-3-phosphate acyltransferase esterifies an acyl-group to the sn-1 position of sn-glycerol 3-phosphate to form 1-acyl-sn-glycerol 3-phosphate (lysophosphatidic acid or LPA). Third, the enzyme 1-acyl-sn-glycerol-3-phosphate acyltransferase converts LPA into phosphatidic acid (PA or 1,2-diacyl-sn-glycerol 3-phosphate) by esterifying an acyl-group to the sn-2 position of the glycerol backbone. PA is then transferred to the inner mitochondrial membrane to continue cardiolipin synthesis. Fourth, magnesium-dependent phosphatidate cytidylyltransferase catalyzes the conversion of PA into CDP-diacylglycerol. Fifth, CDP-diacylglycerol--glycerol-3-phosphate 3-phosphatidyltransferase synthesizes phosphatidylglycerophosphate (PGP). Sixth, phosphatidylglycerophosphatase and protein-tyrosine phosphatase dephosphorylates PGP to form phosphatidylglycerol (PG). Last, cardiolipin synthase catalyzes the synthesis of cardiolipin by transferring a phosphatidyl group from a second CDP-diacylglycerol to PG.

Proteins:
Probable glycerol-3-phosphate dehydrogenase 2 (gpdh-2, P34517); Probable cardiolipin synthase (CMP-forming) (crls-1, O01916); Uncharacterized protein (F13D11.3, Q19388); CDP-diacylglycerol--glycerol-3-phosphate 3-phosphatidyltransferase (pgs-1, Q9BL79); Phosphatidate cytidylyltransferase (cdgs-1, P53439); Putative 1-acyl-sn-glycerol-3-phosphate acyltransferase acl-1 (acl-1, Q93841); Probable glycerol-3-phosphate acyltransferase, mitochondrial (acl-6, Q22949)

Metabolites:
CDP-DG(18:3(6Z,9Z,12Z)/18:3(9Z,12Z,15Z)); CDP-DG(20:0/20:3(8Z,11Z,14Z)); CL(18:3(6Z,9Z,12Z)/18:3(9Z,12Z,15Z)/20:0/20:3(8Z,11Z,14Z)); Coenzyme A; Cytidine monophosphate; Cytidine triphosphate; Dihydroxyacetone phosphate; Glycerol 3-phosphate; Hydrogen Ion; LPA(18:3(6Z,9Z,12Z)/0:0); NAD; NADH; PA(18:3(6Z,9Z,12Z)/18:3(9Z,12Z,15Z)); PG(18:3(6Z,9Z,12Z)/18:3(9Z,12Z,15Z)); PGP(18:3(6Z,9Z,12Z)/18:3(9Z,12Z,15Z)); Phosphate; Pyrophosphate; Water; alpha-Linolenoyl-CoA; gamma-Linolenoyl-CoA

Reactions:
1. NADH + Dihydroxyacetone phosphate + Hydrogen Ion => NAD + Glycerol 3-phosphate; catalyst: Glycerol-3-phosphate dehydrogenase [NAD(+)], cytoplasmic (gpdh-2)
2. gamma-Linolenoyl-CoA + Glycerol 3-phosphate => Coenzyme A + LPA(18:3(6Z,9Z,12Z)/0:0); catalyst: Probable glycerol-3-phosphate acyltransferase, mitochondrial (acl-6)
3. alpha-Linolenoyl-CoA + LPA(18:3(6Z,9Z,12Z)/0:0) => Coenzyme A + PA(18:3(6Z,9Z,12Z)/18:3(9Z,12Z,15Z)); catalyst: Putative 1-acyl-sn-glycerol-3-phosphate acyltransferase acl-1 (acl-1)
4. Transport: PA(18:3(6Z,9Z,12Z)/18:3(9Z,12Z,15Z)) [Mitochondrial Outer Membrane] => PA(18:3(6Z,9Z,12Z)/18:3(9Z,12Z,15Z)) [Mitochondrial Inner Membrane]
5. Cytidine triphosphate + PA(18:3(6Z,9Z,12Z)/18:3(9Z,12Z,15Z)) => CDP-DG(18:3(6Z,9Z,12Z)/18:3(9Z,12Z,15Z)) + Pyrophosphate; catalyst: Phosphatidate cytidylyltransferase (cdgs-1); EC 2.7.7.41
6. CDP-DG(18:3(6Z,9Z,12Z)/18:3(9Z,12Z,15Z)) + Glycerol 3-phosphate => Cytidine monophosphate + PGP(18:3(6Z,9Z,12Z)/18:3(9Z,12Z,15Z)); catalyst: CDP-diacylglycerol--glycerol-3-phosphate 3-phosphatidyltransferase (pgs-1); EC 2.7.8.5
7. Water + PGP(18:3(6Z,9Z,12Z)/18:3(9Z,12Z,15Z)) => PG(18:3(6Z,9Z,12Z)/18:3(9Z,12Z,15Z)) + Phosphate; catalyst: Uncharacterized protein (F13D11.3)
8. PG(18:3(6Z,9Z,12Z)/18:3(9Z,12Z,15Z)) + CDP-DG(20:0/20:3(8Z,11Z,14Z)) => Cytidine monophosphate + CL(18:3(6Z,9Z,12Z)/18:3(9Z,12Z,15Z)/20:0/20:3(8Z,11Z,14Z)); catalyst: Probable cardiolipin synthase (CMP-forming) (crls-1)

Linked pathways:
Glycolysis via Dihydroxyacetone phosphate

References:
PMID 22409430, PMID 28978773, PMID 26121959, PMID 7906398, PMID 9851916, PMID 24449268